One subsystem of Enterobacter-Hormaechei (paromita98/RECONSTRUCTION-OF-GENOME-SCALE-METABOLIC-MODEL), a genome-scale metabolic model of Enterobacter hormaechei: 4 reactions and 2 genes.

1. L-Tryptophan:2-oxoglutarate aminotransferase, EC 2.6.1.1, 2.6.1.57, 2.6.1.27
   2-Oxoglutarate + L-Tryptophan <-> L-Glutamate + Indolepyruvate  (cytosol)
   Genes: NZ_CP035385_1_1581564_1580377 or NZ_CP035385_1_326841_328031

2. 5-Hydroxy-L-tryptophan:2-oxoglutarate aminotransferase, EC 2.6.1.1, 2.6.1.57, 2.6.1.27
   2-Oxoglutarate + 5-Hydroxy-L-tryptophan <-> L-Glutamate + 5-Hydroxyindolepyruvate  (cytosol)
   Genes: NZ_CP035385_1_1581564_1580377 or NZ_CP035385_1_326841_328031

3. 3-(indol-3-yl)pyruvate carboxy-lyase [(2-indol-3-yl)acetaldehyde-forming], EC 4.1.1.74
   H+ + Indolepyruvate -> CO2 + Indoleacetaldehyde  (cytosol)

4. indole-3-acetaldehyde:oxygen oxidoreductase, EC 1.2.3.7
   H2O + O2 + Indoleacetaldehyde -> H+ + H2O2 + Indoleacetate  (cytosol)

Subsystem: indole-3-acetate biosynthesis VI (bacteria)